Blood group biosynthesis in Homo sapiens
Subsystem of blankName (saracardoso/Metabolic_Models), a genome-scale metabolic model of Homo sapiens. It holds 49 reactions and 16 genes.

reaction | equation | compartment | EC | gene rule | PMID
MAR08275 | LacCer pool + UDP-N-acetylglucosamine → H+ + lc3Cer + UDP | Golgi apparatus | 2.4.1.206 | B3GNT5 | -
MAR08276 | lc3Cer + UDP-galactose → H+ + lc4Cer + UDP | Golgi apparatus | 2.4.1.- | B3GALT5 | -
MAR08262 | GDP-L-fucose + lc4Cer → GDP + H+ + type I H glycolipid | Golgi apparatus | 2.4.1.69 | FUT1 or FUT2 | - Closed in the default model.
MAR08263 | type I H glycolipid + UDP-N-acetyl-D-galactosamine → H+ + type I A glycolipid + UDP | Golgi apparatus | - | ABO | - Closed in the default model.
MAR08264 | GDP-L-fucose + type I A glycolipid → fucacgalfucgalacglcgalgluside heparan sulfate + GDP + H+ | Golgi apparatus | 2.4.1.65 | FUT5 or FUT6 or FUT3 | - Closed in the default model.
MAR08267 | type I H glycolipid + UDP-galactose → H+ + type I B glycolipid + UDP | Golgi apparatus | 2.4.1.40 | ABO | - Closed in the default model.
MAR08268 | GDP-L-fucose + type I B glycolipid → fucgalfucgalacglcgalgluside heparan sulfate + GDP + H+ | Golgi apparatus | 2.4.1.65 | FUT5 or FUT6 or FUT3 | - Closed in the default model.
MAR08271 | GDP-L-fucose + type I H glycolipid → GDP + glycolipid + H+ | Golgi apparatus | 2.4.1.65 | FUT5 or FUT6 or FUT3 | - Closed in the default model.
Fucosyltransferase 3 (Galactoside 3 (4)-L-Fucosyltransferase, Lewis Blood Group Included) 1 | GDP-L-fucose + type I H glycolipid → GDP + H+ + Leb Glycolipid | Golgi apparatus | 2.4.1.65 | FUT3 | 12424536, 12493760, 1977660 Closed in the default model.
MAR08318 | CMP-N-acetylneuraminate + lc4Cer → acngalacglcgalgluside heparan sulfate + CMP + H+ | Golgi apparatus | 2.4.99.6 | ST3GAL4 or ST3GAL3 | -
MAR08319 | acngalacglcgalgluside heparan sulfate + GDP-L-fucose → GDP + H+ + IV3Neu5Ac,III4Fuc-Lc4Cer | Golgi apparatus | - | FUT3 | -
MAR08277 | lc3Cer + UDP-galactose → H+ + lactoneotetraosylceramide + UDP | Golgi apparatus | 2.4.1.- | B3GNT3 | -
MAR08278 | lactoneotetraosylceramide + UDP-N-acetylglucosamine → H+ + nLc5Cer + UDP | Golgi apparatus | 2.4.1.- | B3GNT2 | -
MAR08279 | nLc5Cer [Golgi apparatus] + UDP-galactose [Golgi apparatus] → H+ [Golgi apparatus] + nLc6Cer [cytosol] + UDP [Golgi apparatus] | several | 2.4.1.- | B3GNT3 | - Closed in the default model.
UDP-GlcNac:Betagal Beta-1, 3-N-Acetylglucosaminyltransferase 3, Golgi Apparatus | nLc5Cer + UDP-galactose → H+ + nLc6Cer + UDP | Golgi apparatus | - | B3GNT3 | 10072769
MAR08291 | GDP-L-fucose + nLc6Cer → GDP + H+ + VI2Fuc-nLc6 | Golgi apparatus | 2.4.1.69 | FUT1 or FUT2 | - Closed in the default model.
MAR08292 | UDP-N-acetyl-D-galactosamine + VI2Fuc-nLc6 → acgalfucgalacglcgal14acglcgalgluside heparan sulfate + H+ + UDP | Golgi apparatus | 2.4.1.40 | ABO | - Closed in the default model.
MAR08293 | acgalfucgalacglcgal14acglcgalgluside heparan sulfate + UDP-galactose → galacgalfucgalacglcgal14acglcgalgluside heparan sulfate + H+ + UDP | Golgi apparatus | 2.4.1.- | B3GNT3 | - Closed in the default model.
MAR08294 | galacgalfucgalacglcgal14acglcgalgluside heparan sulfate + GDP-L-fucose → fucgalacgalfucgalacglcgal14acglcgalgluside heparan sulfate + GDP + H+ | Golgi apparatus | 2.4.1.69 | FUT1 or FUT2 | - Closed in the default model.
MAR08295 | fucgalacgalfucgalacglcgal14acglcgalgluside heparan sulfate + UDP-N-acetyl-D-galactosamine → H+ + type IIIAb + UDP | Golgi apparatus | 2.4.1.40 | ABO | - Closed in the default model.
MAR08298 | UDP-galactose + VI2Fuc-nLc6 → galfucgalacglcgal14acglcgalgluside heparan sulfate + H+ + UDP | Golgi apparatus | 2.4.1.40 | ABO | - Closed in the default model.
MAR08330 | GDP-L-fucose + VI2Fuc-nLc6 → fucfucgalacglcgal14acglcgalgluside heparan sulfate + GDP + H+ | Golgi apparatus | 2.4.1.- | FUT9 | - Closed in the default model.
MAR08331 | fucfucgalacglcgal14acglcgalgluside heparan sulfate + GDP-L-fucose → fucfucfucgalacglcgal14acglcgalgluside heparan sulfate + GDP + H+ | Golgi apparatus | 2.4.1.- | FUT9 | - Closed in the default model.
MAR08305 | nLc6Cer + UDP-N-acetylglucosamine → H+ + nLc7Cer + UDP | Golgi apparatus | - | B3GNT2 | -
MAR08306 | nLc7Cer + UDP-galactose → H+ + nLc8Cer + UDP | Golgi apparatus | 2.4.1.- | B3GNT3 | -
MAR08307 | GDP-L-fucose + nLc8Cer → fucgalacglc13galacglcgal14acglcgalgluside heparan sulfate + GDP + H+ | Golgi apparatus | 2.4.1.- | FUT9 | -
MAR08308 | fucgalacglc13galacglcgal14acglcgalgluside heparan sulfate + GDP-L-fucose → fucfucgalacglc13galacglcgal14acglcgalgluside heparan sulfate + GDP + H+ | Golgi apparatus | 2.4.1.- | FUT9 | -
MAR08309 | fucfucgalacglc13galacglcgal14acglcgalgluside heparan sulfate + GDP-L-fucose → fucfucfucgalacglc13galacglcgal14acglcgalgluside heparan sulfate + GDP + H+ | Golgi apparatus | 2.4.1.- | FUT9 | -
MAR08316 | nLc6Cer + UDP-N-acetylglucosamine → G00077 + H+ + UDP | Golgi apparatus | 2.4.1.150 | GCNT2 | - Closed in the default model.
MAR08317 | G00077 [Golgi apparatus] + UDP-galactose [Golgi apparatus] → H+ [cytosol] + iso-nLc8Cer [cytosol] + UDP [Golgi apparatus] | several | 2.4.1.- | B3GNT3 | - Closed in the default model.
UDP-GlcNac:Betagal Beta-1, 3-N-Acetylglucosaminyltransferase 3, Golgi Apparatus | G00077 + UDP-galactose → H+ + UDP + I-Antigen | Golgi apparatus | - | B3GNT3 | 10072769 Closed in the default model.
Galactoside 2-Alpha-L-Fucosyltransferase 1 | 2 GDP-L-fucose + I-Antigen → fucfucgalacglcgalacglcgal14acglcgalgluside heparan sulfate + 2 GDP + 2 H+ | Golgi apparatus | 2.4.1.69 | FUT1 | 2118655 Closed in the default model.
MAR08302 | fucfucgalacglcgalacglcgal14acglcgalgluside heparan sulfate + 2 UDP-galactose → galgalfucfucgalacglcgalacglcgal14acglcgalgluside heparan sulfate + 2 H+ + 2 UDP | Golgi apparatus | 2.4.1.40 | ABO | - Closed in the default model.
MAR08332 | GDP-L-fucose + nLc6Cer → GDP + H+ + V3Fuc-nLc6Cer | Golgi apparatus | 2.4.1.- | FUT9 | - Closed in the default model.
MAR08333 | GDP-L-fucose + V3Fuc-nLc6Cer → fucfuc132galacglcgal14acglcgalgluside heparan sulfate + GDP + H+ | Golgi apparatus | 2.4.1.- | FUT9 | - Closed in the default model.
MAR08334 | GDP-L-fucose + nLc6Cer → GDP + H+ + III3Fuc-nLc6Cer | Golgi apparatus | 2.4.1.- | FUT9 | - Closed in the default model.
MAR08337 | CMP-N-acetylneuraminate + nLc6Cer → CMP + H+ + VI3NeuAc-nLc6Cer | Golgi apparatus | 2.4.99.10 | ST3GAL6 | - Closed in the default model.
MAR08280 | GDP-L-fucose + lactoneotetraosylceramide → GDP + H+ + type II H glycolipid | Golgi apparatus | 2.4.1.69 | FUT1 or FUT2 | - Closed in the default model.
MAR08281 | type II H glycolipid + UDP-galactose → galfuc12gal14acglcgalgluside heparan sulfate + H+ + UDP | Golgi apparatus | 2.4.1.40 | ABO | - Closed in the default model.
MAR08284 | type II H glycolipid + UDP-N-acetyl-D-galactosamine → acgalfuc12gal14acglcgalgluside heparan sulfate + H+ + UDP | Golgi apparatus | 2.4.1.40 | ABO | - Closed in the default model.
MAR08285 | acgalfuc12gal14acglcgalgluside heparan sulfate + UDP-galactose → galacgalfuc12gal14acglcgalgluside heparan sulfate + H+ + UDP | Golgi apparatus | 2.4.1.- | B3GNT3 | - Closed in the default model.
MAR08286 | galacgalfuc12gal14acglcgalgluside heparan sulfate + GDP-L-fucose → GDP + H+ + type III H glycolipid | Golgi apparatus | 2.4.1.69 | FUT1 or FUT2 | - Closed in the default model.
MAR08288 | type III H glycolipid + UDP-N-acetyl-D-galactosamine → H+ + type III A glycolipid + UDP | Golgi apparatus | 2.4.1.40 | ABO | - Closed in the default model.
MAR08287 | GDP-L-fucose + type II H glycolipid → GDP + glycolipid + H+ | Golgi apparatus | 2.4.1.- | FUT9 | - Closed in the default model.
Alpha- (1, 3)-Fucosyltransferase | GDP-L-fucose + type II H glycolipid → GDP + H+ + Ley Glycolipid | Golgi apparatus | 2.4.1.152 | FUT9 | 10386598 Closed in the default model.
MAR08322 | GDP-L-fucose + lactoneotetraosylceramide → GDP + H+ + lacto-N-fucopentaosyl-III-ceramide | Golgi apparatus | 2.4.1.- | FUT9 | - Closed in the default model.
MAR08325 | CMP-N-acetylneuraminate + lactoneotetraosylceramide → CMP + H+ + sialyl-3-paragloboside | Golgi apparatus | 2.4.99.10 | ST3GAL6 | - Closed in the default model.
MAR08326 | GDP-L-fucose + sialyl-3-paragloboside → GDP + H+ + IV3NeuAc,III3Fuc-nLc4Cer | Golgi apparatus | 2.4.1.- | FUT9 | - Closed in the default model.
MAR08327 | CMP-N-acetylneuraminate + sialyl-3-paragloboside → 3,8-LD1 + CMP + H+ | Golgi apparatus | 2.4.99.- | ST8SIA5 | - Closed in the default model.

Genes: FUT1, FUT2, ABO, FUT5, FUT6, FUT3, B3GNT5, B3GALT5, B3GNT3, B3GNT2, FUT9, GCNT2, ST3GAL4, ST3GAL3, ST3GAL6, ST8SIA5